modelKMX_Humantransferin (edkerk/pcSecYeastSpecies): Reactions with no subsystem (part 23 of 106)
Organism: an organism or community that the file does not name
17128 reactions and 738 genes.

4701. r_KLMA_20811_subunit_degradation
   555 ATP + 555 H2O + KLMA 20811 subunit => 555 H+ + 555 ADP + 555 phosphate + 25 L-glycine + 23 L-serine + 36 L-glutamate + 8 L-glutamine + 24 L-aspartate + 30 L-alanine + 24 L-asparagine + 14 L-arginine + 24 L-threonine + L-cysteine + 7 L-tryptophan + 11 L-methionine + 35 L-leucine + 25 L-valine + 30 L-isoleucine + 40 L-lysine + 16 L-proline + 10 L-histidine + 23 L-phenylalanine + 22 L-tyrosine  (cytoplasm)

4702. KLMA 20811 M9 cycle accumulation
   KLMA_20811_M9_misf => KLMA_20811_M9_misf2  (endoplasmic reticulum)

4703. KLMA 20811 M8 GLNG Golgi N linked glycosylation I sec Och1p complex
   GDP-alpha-D-mannose[Golgi] + KLMA 20811 M8[Golgi] => GDP[Golgi] + KLMA 20811 M8 GNG G1[Golgi]  (Golgi)

4704. KLMA 20811 M8 GLNG Golgi N linked glycosylation II sec MPOLI complex
   GDP-alpha-D-mannose[Golgi] + KLMA 20811 M8 GNG G1[Golgi] => GDP[Golgi] + KLMA 20811 M8 GNG G2[Golgi]  (Golgi)

4705. KLMA 20811 M8 GLNG Golgi N linked glycosylation III sec MPoLII complex
   7.8 GDP-alpha-D-mannose[Golgi] + KLMA 20811 M8 GNG G2[Golgi] => 7.8 GDP[Golgi] + KLMA 20811 M8 GNG G3[Golgi]  (Golgi)

4706. KLMA 20811 M8 GLNG Golgi N linked glycosylation II sec Mnn1p Mnn2p Mnn5p complex
   GDP-alpha-D-mannose[Golgi] + KLMA 20811 M8 GNG G3[Golgi] => GDP[Golgi] + KLMA 20811 M8 GNG G4[Golgi]  (Golgi)

4707. KLMA_20811_M8_GNG_G4 Mature
   KLMA 20811 M8 GNG G4[Golgi] => KLMA 20811 M8 GNG G4 mature[Golgi]  (Golgi)

4708. KLMA_20817 folding into m
   KLMA 20817 peptide => KLMA 20817 folding  (mitochondrion)

4709. KLMA_20817 Misfolding
   KLMA 20817 folding => KLMA 20817 misfolding  (mitochondrion)

4710. KLMA_20817 Misfolding
   KLMA 20817 misfolding => KLMA 20817 subunit  (mitochondrion)

4711. KLMA 20826 OG M1 M9 ERAD2B
   KLMA_20826_OG_M1_M9_misf => KLMA_20826_OG_M1_M9_misf_G1  (endoplasmic reticulum)

4712. KLMA 20826 OG M1 M9 GPImisfoldII
   KLMA_20826_OG_M1_M9_misf_G3 => KLMA_20826_OG_M1_M9_misf_G4  (endoplasmic reticulum)

4713. KLMA_20826_OG_M1_M9_Survaliancecplx formation of misfoled protein_Yos9p_Hrd3p_Hrd1p_Usa1p_Der1p
   KLMA_20826_OG_M1_M9_misf_G4 => KLMA_20826_OG_M1_M9_misf_G5  (endoplasmic reticulum)

4714. KLMA_20826_degradation_misfolding_c
   KLMA 20826 misfolding => KLMA 20826 subunit  (cytoplasm)

4715. r_KLMA_20826_subunit_degradation
   635 ATP + 635 H2O + KLMA 20826 subunit => 635 H+ + 635 ADP + 635 phosphate + 33 L-glycine + 50 L-serine + 22 L-glutamate + 13 L-glutamine + 18 L-aspartate + 31 L-alanine + 23 L-asparagine + 15 L-arginine + 26 L-threonine + 9 L-cysteine + 17 L-tryptophan + 19 L-methionine + 47 L-leucine + 35 L-valine + 36 L-isoleucine + 27 L-lysine + 14 L-proline + 8 L-histidine + 25 L-phenylalanine + 22 L-tyrosine  (cytoplasm)

4716. KLMA 20826 OG M1 M9 cycle accumulation
   KLMA_20826_OG_M1_M9_misf => KLMA_20826_OG_M1_M9_misf2  (endoplasmic reticulum)

4717. KLMA 20826 OG M1 M8 GLNG Golgi N linked glycosylation I sec Och1p complex
   4 GDP-alpha-D-mannose[Golgi] + KLMA 20826 OG M1 M8[Golgi] => 4 GDP[Golgi] + KLMA 20826 OG M1 M8 GNG G1[Golgi]  (Golgi)

4718. KLMA 20826 OG M1 M8 GLNG Golgi N linked glycosylation II sec MPOLI complex
   4 GDP-alpha-D-mannose[Golgi] + KLMA 20826 OG M1 M8 GNG G1[Golgi] => 4 GDP[Golgi] + KLMA 20826 OG M1 M8 GNG G2[Golgi]  (Golgi)

4719. KLMA 20826 OG M1 M8 GLNG Golgi N linked glycosylation III sec MPoLII complex
   31.2 GDP-alpha-D-mannose[Golgi] + KLMA 20826 OG M1 M8 GNG G2[Golgi] => 31.2 GDP[Golgi] + KLMA 20826 OG M1 M8 GNG G3[Golgi]  (Golgi)

4720. KLMA 20826 OG M1 M8 GLNG Golgi N linked glycosylation II sec Mnn1p Mnn2p Mnn5p complex
   4 GDP-alpha-D-mannose[Golgi] + KLMA 20826 OG M1 M8 GNG G3[Golgi] => 4 GDP[Golgi] + KLMA 20826 OG M1 M8 GNG G4[Golgi]  (Golgi)

4721. KLMA 20826 OG M1 M8 GNG G4 GLOG Golgi O linked manosylation I sec Kre2p ktr1p ktr3p complex
   3 GDP-alpha-D-mannose[Golgi] + KLMA 20826 OG M1 M8 GNG G4[Golgi] => 3 GDP[Golgi] + KLMA 20826 OG M1 M8 GNG G4 GOG G1[Golgi]  (Golgi)

4722. KLMA 20826 OG M1 M8 GNG G4 GLOG Golgi O linked manosylation II sec Mnn1p complex
   2 GDP-alpha-D-mannose[Golgi] + KLMA 20826 OG M1 M8 GNG G4 GOG G1[Golgi] => 2 GDP[Golgi] + KLMA 20826 OG M1 M8 GNG G4 GOG G2[Golgi]  (Golgi)

4723. KLMA_20826_OG_M1_M8_GNG_G4_GOG_G2 Mature
   KLMA 20826 OG M1 M8 GNG G4 GOG G2[Golgi] => KLMA 20826 OG M1 M8 GNG G4 GOG G2 mature[Golgi]  (Golgi)

4724. KLMA_20829_DSB_PDI_II_PDI1_ERV2_Ero1p_complex Formation of folding complex with Kar2ATP and disulfide bond formation
   PDI-ox + KLMA_20829_Kar2ATPcplx => PDI + KLMA_20829_DSB  (endoplasmic reticulum)

4725. KLMA 20829 DSB M9 GPImisfoldII
   KLMA_20829_DSB_M9_misf_G3 => KLMA_20829_DSB_M9_misf_G4  (endoplasmic reticulum)

4726. KLMA_20829_DSB_M9_Survaliancecplx formation of misfoled protein_Yos9p_Hrd3p_Hrd1p_Usa1p_Der1p
   KLMA_20829_DSB_M9_misf_G4 => KLMA_20829_DSB_M9_misf_G5  (endoplasmic reticulum)

4727. KLMA_20829_degradation_misfolding_c
   KLMA 20829 misfolding => KLMA 20829 subunit  (cytoplasm)

4728. r_KLMA_20829_subunit_degradation
   591 ATP + 591 H2O + KLMA 20829 subunit => 591 H+ + 591 ADP + 591 phosphate + 25 L-glycine + 45 L-serine + 34 L-glutamate + 18 L-glutamine + 26 L-aspartate + 21 L-alanine + 36 L-asparagine + 16 L-arginine + 27 L-threonine + 8 L-cysteine + 6 L-tryptophan + 3 L-methionine + 54 L-leucine + 14 L-valine + 18 L-isoleucine + 22 L-lysine + 17 L-proline + 12 L-histidine + 25 L-phenylalanine + 29 L-tyrosine  (cytoplasm)

4729. KLMA 20829 DSB M8 GLNG Golgi N linked glycosylation I sec Och1p complex
   9 GDP-alpha-D-mannose[Golgi] + KLMA 20829 DSB M8[Golgi] => 9 GDP[Golgi] + KLMA 20829 DSB M8 GNG G1[Golgi]  (Golgi)

4730. KLMA 20829 DSB M8 GLNG Golgi N linked glycosylation II sec MPOLI complex
   9 GDP-alpha-D-mannose[Golgi] + KLMA 20829 DSB M8 GNG G1[Golgi] => 9 GDP[Golgi] + KLMA 20829 DSB M8 GNG G2[Golgi]  (Golgi)

4731. KLMA 20829 DSB M8 GLNG Golgi N linked glycosylation III sec MPoLII complex
   70.2 GDP-alpha-D-mannose[Golgi] + KLMA 20829 DSB M8 GNG G2[Golgi] => 70.2 GDP[Golgi] + KLMA 20829 DSB M8 GNG G3[Golgi]  (Golgi)

4732. KLMA 20829 DSB M8 GLNG Golgi N linked glycosylation II sec Mnn1p Mnn2p Mnn5p complex
   9 GDP-alpha-D-mannose[Golgi] + KLMA 20829 DSB M8 GNG G3[Golgi] => 9 GDP[Golgi] + KLMA 20829 DSB M8 GNG G4[Golgi]  (Golgi)

4733. KLMA_20829_DSB_M8_GNG_G4 Mature
   KLMA 20829 DSB M8 GNG G4[Golgi] => KLMA 20829 DSB M8 GNG G4 mature[Golgi]  (Golgi)

4734. KLMA_20830_ERAD2B
   KLMA_20830_misf => KLMA_20830_misf_G1  (endoplasmic reticulum)

4735. KLMA_20830_ER no real function3
   KLMA_20830_misf_G1 => KLMA_20830_misf_G2  (endoplasmic reticulum)

4736. KLMA_20830_ER no real function4
   KLMA_20830_misf_G2 => KLMA_20830_misf_G3  (endoplasmic reticulum)

4737. KLMA 20830 GPImisfoldII
   KLMA_20830_misf_G3 => KLMA_20830_misf_G4  (endoplasmic reticulum)

4738. KLMA_20830_Survaliancecplx formation of misfoled protein_Yos9p_Hrd3p_Hrd1p_Usa1p_Der1p
   KLMA_20830_misf_G4 => KLMA_20830_misf_G5  (endoplasmic reticulum)

4739. KLMA 20830 ERAD sec Dsk2p Rad23p Uba1p complex
   KLMA 20830 misf G6 => KLMA 20830 misfolding  (cytoplasm)

4740. KLMA_20830_degradation_misfolding_c
   KLMA 20830 misfolding => KLMA 20830 subunit  (cytoplasm)

4741. r_KLMA_20830_subunit_degradation
   754 ATP + 754 H2O + KLMA 20830 subunit => 754 H+ + 754 ADP + 754 phosphate + 42 L-glycine + 53 L-serine + 25 L-glutamate + 14 L-glutamine + 18 L-aspartate + 46 L-alanine + 28 L-asparagine + 24 L-arginine + 27 L-threonine + 11 L-cysteine + 7 L-tryptophan + 21 L-methionine + 44 L-leucine + 42 L-valine + 41 L-isoleucine + 31 L-lysine + 24 L-proline + 10 L-histidine + 43 L-phenylalanine + 30 L-tyrosine  (cytoplasm)

4742. KLMA_20830_cycle_accumulation
   KLMA_20830_misf => KLMA_20830_misf2  (endoplasmic reticulum)

4743. KLMA_20830 Mature
   KLMA_20830[Golgi] => KLMA 20830 mature[Golgi]  (Golgi)

4744. KLMA 20833 M9 ERAD2B
   KLMA_20833_M9_misf => KLMA_20833_M9_misf_G1  (endoplasmic reticulum)

4745. KLMA 20833 M9 GPImisfoldII
   KLMA_20833_M9_misf_G3 => KLMA_20833_M9_misf_G4  (endoplasmic reticulum)

4746. KLMA_20833_M9_Survaliancecplx formation of misfoled protein_Yos9p_Hrd3p_Hrd1p_Usa1p_Der1p
   KLMA_20833_M9_misf_G4 => KLMA_20833_M9_misf_G5  (endoplasmic reticulum)

4747. KLMA_20833_degradation_misfolding_c
   KLMA 20833 misfolding => KLMA 20833 subunit  (cytoplasm)

4748. r_KLMA_20833_subunit_degradation
   668 ATP + 668 H2O + KLMA 20833 subunit => 668 H+ + 668 ADP + 668 phosphate + 31 L-glycine + 61 L-serine + 20 L-glutamate + 9 L-glutamine + 13 L-aspartate + 42 L-alanine + 16 L-asparagine + 20 L-arginine + 32 L-threonine + 10 L-cysteine + 11 L-tryptophan + 17 L-methionine + 57 L-leucine + 44 L-valine + 37 L-isoleucine + 19 L-lysine + 18 L-proline + 9 L-histidine + 31 L-phenylalanine + 18 L-tyrosine  (cytoplasm)

4749. KLMA 20833 M9 cycle accumulation
   KLMA_20833_M9_misf => KLMA_20833_M9_misf2  (endoplasmic reticulum)

4750. KLMA 20833 M8 GLNG Golgi N linked glycosylation I sec Och1p complex
   2 GDP-alpha-D-mannose[Golgi] + KLMA 20833 M8[Golgi] => 2 GDP[Golgi] + KLMA 20833 M8 GNG G1[Golgi]  (Golgi)

4751. KLMA 20833 M8 GLNG Golgi N linked glycosylation II sec MPOLI complex
   2 GDP-alpha-D-mannose[Golgi] + KLMA 20833 M8 GNG G1[Golgi] => 2 GDP[Golgi] + KLMA 20833 M8 GNG G2[Golgi]  (Golgi)

4752. KLMA 20833 M8 GLNG Golgi N linked glycosylation III sec MPoLII complex
   15.6 GDP-alpha-D-mannose[Golgi] + KLMA 20833 M8 GNG G2[Golgi] => 15.6 GDP[Golgi] + KLMA 20833 M8 GNG G3[Golgi]  (Golgi)

4753. KLMA 20833 M8 GLNG Golgi N linked glycosylation II sec Mnn1p Mnn2p Mnn5p complex
   2 GDP-alpha-D-mannose[Golgi] + KLMA 20833 M8 GNG G3[Golgi] => 2 GDP[Golgi] + KLMA 20833 M8 GNG G4[Golgi]  (Golgi)

4754. KLMA_20833_M8_GNG_G4 Mature
   KLMA 20833 M8 GNG G4[Golgi] => KLMA 20833 M8 GNG G4 mature[Golgi]  (Golgi)

4755. KLMA 30001 M9 ERAD2B
   KLMA_30001_M9_misf => KLMA_30001_M9_misf_G1  (endoplasmic reticulum)

4756. KLMA 30001 M9 GPImisfoldII
   KLMA_30001_M9_misf_G3 => KLMA_30001_M9_misf_G4  (endoplasmic reticulum)

4757. KLMA_30001_M9_Survaliancecplx formation of misfoled protein_Yos9p_Hrd3p_Hrd1p_Usa1p_Der1p
   KLMA_30001_M9_misf_G4 => KLMA_30001_M9_misf_G5  (endoplasmic reticulum)

4758. KLMA_30001_degradation_misfolding_c
   KLMA 30001 misfolding => KLMA 30001 subunit  (cytoplasm)

4759. r_KLMA_30001_subunit_degradation
   709 ATP + 709 H2O + KLMA 30001 subunit => 709 H+ + 709 ADP + 709 phosphate + 48 L-glycine + 44 L-serine + 20 L-glutamate + 16 L-glutamine + 13 L-aspartate + 54 L-alanine + 18 L-asparagine + 13 L-arginine + 25 L-threonine + 10 L-cysteine + 4 L-tryptophan + 21 L-methionine + 57 L-leucine + 55 L-valine + 41 L-isoleucine + 27 L-lysine + 15 L-proline + 7 L-histidine + 38 L-phenylalanine + 21 L-tyrosine  (cytoplasm)

4760. KLMA 30001 M9 cycle accumulation
   KLMA_30001_M9_misf => KLMA_30001_M9_misf2  (endoplasmic reticulum)

4761. KLMA 30001 M8 GLNG Golgi N linked glycosylation I sec Och1p complex
   3 GDP-alpha-D-mannose[Golgi] + KLMA 30001 M8[Golgi] => 3 GDP[Golgi] + KLMA 30001 M8 GNG G1[Golgi]  (Golgi)

4762. KLMA 30001 M8 GLNG Golgi N linked glycosylation II sec MPOLI complex
   3 GDP-alpha-D-mannose[Golgi] + KLMA 30001 M8 GNG G1[Golgi] => 3 GDP[Golgi] + KLMA 30001 M8 GNG G2[Golgi]  (Golgi)

4763. KLMA 30001 M8 GLNG Golgi N linked glycosylation III sec MPoLII complex
   23.4 GDP-alpha-D-mannose[Golgi] + KLMA 30001 M8 GNG G2[Golgi] => 23.4 GDP[Golgi] + KLMA 30001 M8 GNG G3[Golgi]  (Golgi)

4764. KLMA 30001 M8 GLNG Golgi N linked glycosylation II sec Mnn1p Mnn2p Mnn5p complex
   3 GDP-alpha-D-mannose[Golgi] + KLMA 30001 M8 GNG G3[Golgi] => 3 GDP[Golgi] + KLMA 30001 M8 GNG G4[Golgi]  (Golgi)

4765. KLMA_30001_M8_GNG_G4 Mature
   KLMA 30001 M8 GNG G4[Golgi] => KLMA 30001 M8 GNG G4 mature[Golgi]  (Golgi)

4766. KLMA_30010_ERAD2B
   KLMA_30010_misf => KLMA_30010_misf_G1  (endoplasmic reticulum)

4767. KLMA_30010_ER no real function3
   KLMA_30010_misf_G1 => KLMA_30010_misf_G2  (endoplasmic reticulum)

4768. KLMA_30010_ER no real function4
   KLMA_30010_misf_G2 => KLMA_30010_misf_G3  (endoplasmic reticulum)

4769. KLMA 30010 GPImisfoldII
   KLMA_30010_misf_G3 => KLMA_30010_misf_G4  (endoplasmic reticulum)

4770. KLMA_30010_Survaliancecplx formation of misfoled protein_Yos9p_Hrd3p_Hrd1p_Usa1p_Der1p
   KLMA_30010_misf_G4 => KLMA_30010_misf_G5  (endoplasmic reticulum)

4771. KLMA 30010 ERAD sec Dsk2p Rad23p Uba1p complex
   KLMA 30010 misf G6 => KLMA 30010 misfolding  (cytoplasm)

4772. KLMA_30010_degradation_misfolding_c
   KLMA 30010 misfolding => KLMA 30010 subunit  (cytoplasm)

4773. r_KLMA_30010_subunit_degradation
   763 ATP + 763 H2O + KLMA 30010 subunit => 763 H+ + 763 ADP + 763 phosphate + 43 L-glycine + 49 L-serine + 31 L-glutamate + 16 L-glutamine + 20 L-aspartate + 49 L-alanine + 28 L-asparagine + 22 L-arginine + 30 L-threonine + 9 L-cysteine + 8 L-tryptophan + 19 L-methionine + 58 L-leucine + 43 L-valine + 37 L-isoleucine + 32 L-lysine + 19 L-proline + 9 L-histidine + 39 L-phenylalanine + 27 L-tyrosine  (cytoplasm)

4774. KLMA_30010_cycle_accumulation
   KLMA_30010_misf => KLMA_30010_misf2  (endoplasmic reticulum)

4775. KLMA_30010 Mature
   KLMA_30010[Golgi] => KLMA 30010 mature[Golgi]  (Golgi)

4776. KLMA_30013 folding into m
   KLMA 30013 peptide => KLMA 30013 folding  (mitochondrion)

4777. KLMA_30013 Misfolding
   KLMA 30013 folding => KLMA 30013 misfolding  (mitochondrion)

4778. KLMA_30013 Misfolding
   KLMA 30013 misfolding => KLMA 30013 subunit  (mitochondrion)

4779. KLMA_30017_ERAD2B
   KLMA_30017_misf => KLMA_30017_misf_G1  (endoplasmic reticulum)

4780. KLMA_30017_ER no real function3
   KLMA_30017_misf_G1 => KLMA_30017_misf_G2  (endoplasmic reticulum)

4781. KLMA_30017_ER no real function4
   KLMA_30017_misf_G2 => KLMA_30017_misf_G3  (endoplasmic reticulum)

4782. KLMA 30017 GPImisfoldII
   KLMA_30017_misf_G3 => KLMA_30017_misf_G4  (endoplasmic reticulum)

4783. KLMA_30017_Survaliancecplx formation of misfoled protein_Yos9p_Hrd3p_Hrd1p_Usa1p_Der1p
   KLMA_30017_misf_G4 => KLMA_30017_misf_G5  (endoplasmic reticulum)

4784. KLMA 30017 ERAD sec Dsk2p Rad23p Uba1p complex
   KLMA 30017 misf G6 => KLMA 30017 misfolding  (cytoplasm)

4785. KLMA_30017_degradation_misfolding_c
   KLMA 30017 misfolding => KLMA 30017 subunit  (cytoplasm)

4786. r_KLMA_30017_subunit_degradation
   739 ATP + 739 H2O + KLMA 30017 subunit => 739 H+ + 739 ADP + 739 phosphate + 41 L-glycine + 48 L-serine + 22 L-glutamate + 12 L-glutamine + 16 L-aspartate + 45 L-alanine + 23 L-asparagine + 22 L-arginine + 34 L-threonine + 12 L-cysteine + 11 L-tryptophan + 16 L-methionine + 43 L-leucine + 45 L-valine + 61 L-isoleucine + 20 L-lysine + 24 L-proline + 10 L-histidine + 41 L-phenylalanine + 24 L-tyrosine  (cytoplasm)

4787. KLMA_30017_cycle_accumulation
   KLMA_30017_misf => KLMA_30017_misf2  (endoplasmic reticulum)

4788. KLMA_30017 Mature
   KLMA_30017[Golgi] => KLMA 30017 mature[Golgi]  (Golgi)

4789. KLMA 30019 M9 ERAD2B
   KLMA_30019_M9_misf => KLMA_30019_M9_misf_G1  (endoplasmic reticulum)

4790. KLMA 30019 M9 GPImisfoldII
   KLMA_30019_M9_misf_G3 => KLMA_30019_M9_misf_G4  (endoplasmic reticulum)

4791. KLMA_30019_M9_Survaliancecplx formation of misfoled protein_Yos9p_Hrd3p_Hrd1p_Usa1p_Der1p
   KLMA_30019_M9_misf_G4 => KLMA_30019_M9_misf_G5  (endoplasmic reticulum)

4792. KLMA_30019_degradation_misfolding_c
   KLMA 30019 misfolding => KLMA 30019 subunit  (cytoplasm)

4793. r_KLMA_30019_subunit_degradation
   670 ATP + 670 H2O + KLMA 30019 subunit => 670 H+ + 670 ADP + 670 phosphate + 31 L-glycine + 44 L-serine + 41 L-glutamate + 12 L-glutamine + 36 L-aspartate + 22 L-alanine + 22 L-asparagine + 23 L-arginine + 31 L-threonine + L-cysteine + 9 L-tryptophan + 2 L-methionine + 38 L-leucine + 38 L-valine + 36 L-isoleucine + 43 L-lysine + 28 L-proline + 11 L-histidine + 31 L-phenylalanine + 18 L-tyrosine  (cytoplasm)

4794. KLMA 30019 M9 cycle accumulation
   KLMA_30019_M9_misf => KLMA_30019_M9_misf2  (endoplasmic reticulum)

4795. KLMA 30019 M8 GLNG Golgi N linked glycosylation I sec Och1p complex
   2 GDP-alpha-D-mannose[Golgi] + KLMA 30019 M8[Golgi] => 2 GDP[Golgi] + KLMA 30019 M8 GNG G1[Golgi]  (Golgi)

4796. KLMA 30019 M8 GLNG Golgi N linked glycosylation II sec MPOLI complex
   2 GDP-alpha-D-mannose[Golgi] + KLMA 30019 M8 GNG G1[Golgi] => 2 GDP[Golgi] + KLMA 30019 M8 GNG G2[Golgi]  (Golgi)

4797. KLMA 30019 M8 GLNG Golgi N linked glycosylation III sec MPoLII complex
   15.6 GDP-alpha-D-mannose[Golgi] + KLMA 30019 M8 GNG G2[Golgi] => 15.6 GDP[Golgi] + KLMA 30019 M8 GNG G3[Golgi]  (Golgi)

4798. KLMA 30019 M8 GLNG Golgi N linked glycosylation II sec Mnn1p Mnn2p Mnn5p complex
   2 GDP-alpha-D-mannose[Golgi] + KLMA 30019 M8 GNG G3[Golgi] => 2 GDP[Golgi] + KLMA 30019 M8 GNG G4[Golgi]  (Golgi)

4799. KLMA_30019_M8_GNG_G4 Mature
   KLMA 30019 M8 GNG G4[Golgi] => KLMA 30019 M8 GNG G4 mature[Golgi]  (Golgi)

4800. KLMA 30028 OG M1 M9 ERAD2B
   KLMA_30028_OG_M1_M9_misf => KLMA_30028_OG_M1_M9_misf_G1  (endoplasmic reticulum)

4801. KLMA 30028 OG M1 M9 GPImisfoldII
   KLMA_30028_OG_M1_M9_misf_G3 => KLMA_30028_OG_M1_M9_misf_G4  (endoplasmic reticulum)

4802. KLMA 30028 OG M1 M9 sec Cue1p Ubc6p Ubc7p Hrd1p Hrd3p Der1p complex
   KLMA_30028_OG_M1_M9_misf_G4 => KLMA_30028_OG_M1_M9_misf_G5  (endoplasmic reticulum)

4803. KLMA 30028 OG M1 M9 ERADM2 sec Cue1p Ubc6p Ubc7p Doa10p complex
   KLMA_30028_OG_M1_M9_misf_G4 => KLMA_30028_OG_M1_M9_misf_G5  (endoplasmic reticulum)

4804. KLMA_30028_degradation_misfolding_c
   KLMA 30028 misfolding => KLMA 30028 subunit  (cytoplasm)

4805. r_KLMA_30028_subunit_degradation
   782 ATP + 782 H2O + KLMA 30028 subunit => 782 H+ + 782 ADP + 782 phosphate + 33 L-glycine + 35 L-serine + 31 L-glutamate + 24 L-glutamine + 38 L-aspartate + 37 L-alanine + 44 L-asparagine + 30 L-arginine + 31 L-threonine + 5 L-cysteine + 8 L-tryptophan + 12 L-methionine + 54 L-leucine + 54 L-valine + 30 L-isoleucine + 38 L-lysine + 21 L-proline + 18 L-histidine + 32 L-phenylalanine + 28 L-tyrosine  (cytoplasm)

4806. KLMA 30028 OG M1 M9 cycle accumulation
   KLMA_30028_OG_M1_M9_misf => KLMA_30028_OG_M1_M9_misf2  (endoplasmic reticulum)

4807. KLMA 30028 OG M1 M8 GLNG Golgi N linked glycosylation I sec Och1p complex
   2 GDP-alpha-D-mannose[Golgi] + KLMA 30028 OG M1 M8[Golgi] => 2 GDP[Golgi] + KLMA 30028 OG M1 M8 GNG G1[Golgi]  (Golgi)

4808. KLMA 30028 OG M1 M8 GLNG Golgi N linked glycosylation II sec MPOLI complex
   2 GDP-alpha-D-mannose[Golgi] + KLMA 30028 OG M1 M8 GNG G1[Golgi] => 2 GDP[Golgi] + KLMA 30028 OG M1 M8 GNG G2[Golgi]  (Golgi)

4809. KLMA 30028 OG M1 M8 GLNG Golgi N linked glycosylation III sec MPoLII complex
   15.6 GDP-alpha-D-mannose[Golgi] + KLMA 30028 OG M1 M8 GNG G2[Golgi] => 15.6 GDP[Golgi] + KLMA 30028 OG M1 M8 GNG G3[Golgi]  (Golgi)

4810. KLMA 30028 OG M1 M8 GLNG Golgi N linked glycosylation II sec Mnn1p Mnn2p Mnn5p complex
   2 GDP-alpha-D-mannose[Golgi] + KLMA 30028 OG M1 M8 GNG G3[Golgi] => 2 GDP[Golgi] + KLMA 30028 OG M1 M8 GNG G4[Golgi]  (Golgi)

4811. KLMA 30028 OG M1 M8 GNG G4 GLOG Golgi O linked manosylation I sec Kre2p ktr1p ktr3p complex
   6 GDP-alpha-D-mannose[Golgi] + KLMA 30028 OG M1 M8 GNG G4[Golgi] => 6 GDP[Golgi] + KLMA 30028 OG M1 M8 GNG G4 GOG G1[Golgi]  (Golgi)

4812. KLMA 30028 OG M1 M8 GNG G4 GLOG Golgi O linked manosylation II sec Mnn1p complex
   4 GDP-alpha-D-mannose[Golgi] + KLMA 30028 OG M1 M8 GNG G4 GOG G1[Golgi] => 4 GDP[Golgi] + KLMA 30028 OG M1 M8 GNG G4 GOG G2[Golgi]  (Golgi)

4813. KLMA_30028_OG_M1_M8_GNG_G4_GOG_G2 Mature
   KLMA 30028 OG M1 M8 GNG G4 GOG G2[Golgi] => KLMA 30028 OG M1 M8 GNG G4 GOG G2 mature[Golgi]  (Golgi)

4814. KLMA_30028_OG_M1_M8_GNG_G4_GOG_G2_mature_GLER3_final demand
   KLMA_30028_mature => KLMA_30028_folding  (endoplasmic reticulum)

4815. KLMA 30031 OG M1 M9 ERAD2B
   KLMA_30031_OG_M1_M9_misf => KLMA_30031_OG_M1_M9_misf_G1  (endoplasmic reticulum)

4816. KLMA 30031 OG M1 M9 GPImisfoldII
   KLMA_30031_OG_M1_M9_misf_G3 => KLMA_30031_OG_M1_M9_misf_G4  (endoplasmic reticulum)

4817. KLMA_30031_OG_M1_M9_Survaliancecplx formation of misfoled protein_Yos9p_Hrd3p_Hrd1p_Usa1p_Der1p
   KLMA_30031_OG_M1_M9_misf_G4 => KLMA_30031_OG_M1_M9_misf_G5  (endoplasmic reticulum)

4818. KLMA_30031_degradation_misfolding_c
   KLMA 30031 misfolding => KLMA 30031 subunit  (cytoplasm)

4819. r_KLMA_30031_subunit_degradation
   496 ATP + 496 H2O + KLMA 30031 subunit => 496 H+ + 496 ADP + 496 phosphate + 17 L-glycine + 21 L-serine + 26 L-glutamate + 17 L-glutamine + 26 L-aspartate + 26 L-alanine + 21 L-asparagine + 17 L-arginine + 24 L-threonine + 10 L-tryptophan + 7 L-methionine + 33 L-leucine + 25 L-valine + 21 L-isoleucine + 32 L-lysine + 20 L-proline + 8 L-histidine + 22 L-phenylalanine + 10 L-tyrosine  (cytoplasm)

4820. KLMA 30031 OG M1 M9 cycle accumulation
   KLMA_30031_OG_M1_M9_misf => KLMA_30031_OG_M1_M9_misf2  (endoplasmic reticulum)

4821. KLMA 30031 OG M1 M8 GLNG Golgi N linked glycosylation I sec Och1p complex
   GDP-alpha-D-mannose[Golgi] + KLMA 30031 OG M1 M8[Golgi] => GDP[Golgi] + KLMA 30031 OG M1 M8 GNG G1[Golgi]  (Golgi)

4822. KLMA 30031 OG M1 M8 GLNG Golgi N linked glycosylation II sec MPOLI complex
   GDP-alpha-D-mannose[Golgi] + KLMA 30031 OG M1 M8 GNG G1[Golgi] => GDP[Golgi] + KLMA 30031 OG M1 M8 GNG G2[Golgi]  (Golgi)

4823. KLMA 30031 OG M1 M8 GLNG Golgi N linked glycosylation III sec MPoLII complex
   7.8 GDP-alpha-D-mannose[Golgi] + KLMA 30031 OG M1 M8 GNG G2[Golgi] => 7.8 GDP[Golgi] + KLMA 30031 OG M1 M8 GNG G3[Golgi]  (Golgi)

4824. KLMA 30031 OG M1 M8 GLNG Golgi N linked glycosylation II sec Mnn1p Mnn2p Mnn5p complex
   GDP-alpha-D-mannose[Golgi] + KLMA 30031 OG M1 M8 GNG G3[Golgi] => GDP[Golgi] + KLMA 30031 OG M1 M8 GNG G4[Golgi]  (Golgi)

4825. KLMA 30031 OG M1 M8 GNG G4 GLOG Golgi O linked manosylation I sec Kre2p ktr1p ktr3p complex
   6 GDP-alpha-D-mannose[Golgi] + KLMA 30031 OG M1 M8 GNG G4[Golgi] => 6 GDP[Golgi] + KLMA 30031 OG M1 M8 GNG G4 GOG G1[Golgi]  (Golgi)

4826. KLMA 30031 OG M1 M8 GNG G4 GLOG Golgi O linked manosylation II sec Mnn1p complex
   4 GDP-alpha-D-mannose[Golgi] + KLMA 30031 OG M1 M8 GNG G4 GOG G1[Golgi] => 4 GDP[Golgi] + KLMA 30031 OG M1 M8 GNG G4 GOG G2[Golgi]  (Golgi)

4827. KLMA_30031_OG_M1_M8_GNG_G4_GOG_G2 Mature
   KLMA 30031 OG M1 M8 GNG G4 GOG G2[Golgi] => KLMA 30031 OG M1 M8 GNG G4 GOG G2 mature[Golgi]  (Golgi)

4828. KLMA 30031 OG M1 M8 GNG G4 GOG G2 mature transportFromGolgiToOthercompartment
   KLMA 30031 OG M1 M8 GNG G4 GOG G2 mature[Golgi] => KLMA 30031 folding[Golgi]  (Golgi)

4829. KLMA 30034 M9 ERAD2B
   KLMA_30034_M9_misf => KLMA_30034_M9_misf_G1  (endoplasmic reticulum)

4830. KLMA 30034 M9 GPImisfoldII
   KLMA_30034_M9_misf_G3 => KLMA_30034_M9_misf_G4  (endoplasmic reticulum)

4831. KLMA_30034_M9_Survaliancecplx formation of misfoled protein_Yos9p_Hrd3p_Hrd1p_Usa1p_Der1p
   KLMA_30034_M9_misf_G4 => KLMA_30034_M9_misf_G5  (endoplasmic reticulum)

4832. KLMA_30034_degradation_misfolding_c
   KLMA 30034 misfolding => KLMA 30034 subunit  (cytoplasm)

4833. r_KLMA_30034_subunit_degradation
   1657 ATP + 1657 H2O + KLMA 30034 subunit => 1657 H+ + 1657 ADP + 1657 phosphate + 71 L-glycine + 125 L-serine + 65 L-glutamate + 51 L-glutamine + 56 L-aspartate + 78 L-alanine + 56 L-asparagine + 66 L-arginine + 81 L-threonine + 20 L-cysteine + 16 L-tryptophan + 33 L-methionine + 157 L-leucine + 85 L-valine + 100 L-isoleucine + 66 L-lysine + 27 L-proline + 17 L-histidine + 61 L-phenylalanine + 45 L-tyrosine  (cytoplasm)

4834. KLMA 30034 M9 cycle accumulation
   KLMA_30034_M9_misf => KLMA_30034_M9_misf2  (endoplasmic reticulum)

4835. KLMA 30034 M8 GLNG Golgi N linked glycosylation I sec Och1p complex
   8 GDP-alpha-D-mannose[Golgi] + KLMA 30034 M8[Golgi] => 8 GDP[Golgi] + KLMA 30034 M8 GNG G1[Golgi]  (Golgi)

4836. KLMA 30034 M8 GLNG Golgi N linked glycosylation II sec MPOLI complex
   8 GDP-alpha-D-mannose[Golgi] + KLMA 30034 M8 GNG G1[Golgi] => 8 GDP[Golgi] + KLMA 30034 M8 GNG G2[Golgi]  (Golgi)

4837. KLMA 30034 M8 GLNG Golgi N linked glycosylation III sec MPoLII complex
   62.4 GDP-alpha-D-mannose[Golgi] + KLMA 30034 M8 GNG G2[Golgi] => 62.4 GDP[Golgi] + KLMA 30034 M8 GNG G3[Golgi]  (Golgi)

4838. KLMA 30034 M8 GLNG Golgi N linked glycosylation II sec Mnn1p Mnn2p Mnn5p complex
   8 GDP-alpha-D-mannose[Golgi] + KLMA 30034 M8 GNG G3[Golgi] => 8 GDP[Golgi] + KLMA 30034 M8 GNG G4[Golgi]  (Golgi)

4839. KLMA_30034_M8_GNG_G4 Mature
   KLMA 30034 M8 GNG G4[Golgi] => KLMA 30034 M8 GNG G4 mature[Golgi]  (Golgi)

4840. KLMA_30035_ERAD2B
   KLMA_30035_misf => KLMA_30035_misf_G1  (endoplasmic reticulum)

4841. KLMA_30035_ER no real function3
   KLMA_30035_misf_G1 => KLMA_30035_misf_G2  (endoplasmic reticulum)

4842. KLMA_30035_ER no real function4
   KLMA_30035_misf_G2 => KLMA_30035_misf_G3  (endoplasmic reticulum)

4843. KLMA 30035 GPImisfoldII
   KLMA_30035_misf_G3 => KLMA_30035_misf_G4  (endoplasmic reticulum)

4844. KLMA 30035 sec Cue1p Ubc6p Ubc7p Hrd1p Hrd3p Der1p complex
   KLMA_30035_misf_G4 => KLMA_30035_misf_G5  (endoplasmic reticulum)

4845. KLMA_30035_ERADM2_sec_Cue1p_Ubc6p_Ubc7p_Doa10p_complex
   KLMA_30035_misf_G4 => KLMA_30035_misf_G5  (endoplasmic reticulum)

4846. KLMA 30035 ERAD sec Dsk2p Rad23p Uba1p complex
   KLMA 30035 misf G6 => KLMA 30035 misfolding  (cytoplasm)

4847. KLMA_30035_degradation_misfolding_c
   KLMA 30035 misfolding => KLMA 30035 subunit  (cytoplasm)

4848. r_KLMA_30035_subunit_degradation
   254 ATP + 254 H2O + KLMA 30035 subunit => 254 H+ + 254 ADP + 254 phosphate + 16 L-glycine + 12 L-serine + 8 L-glutamate + 5 L-glutamine + 5 L-aspartate + 21 L-alanine + 7 L-asparagine + 7 L-arginine + 11 L-threonine + L-cysteine + L-tryptophan + 7 L-methionine + 25 L-leucine + 10 L-valine + 11 L-isoleucine + 10 L-lysine + 6 L-proline + 5 L-histidine + 14 L-phenylalanine + 15 L-tyrosine  (cytoplasm)

4849. KLMA_30035_cycle_accumulation
   KLMA_30035_misf => KLMA_30035_misf2  (endoplasmic reticulum)

4850. KLMA_30035 Mature
   KLMA_30035[Golgi] => KLMA 30035 mature[Golgi]  (Golgi)

4851. KLMA 30063 M9 ERAD2B
   KLMA_30063_M9_misf => KLMA_30063_M9_misf_G1  (endoplasmic reticulum)

4852. KLMA 30063 M9 GPImisfoldII
   KLMA_30063_M9_misf_G3 => KLMA_30063_M9_misf_G4  (endoplasmic reticulum)

4853. KLMA_30063_M9_Survaliancecplx formation of misfoled protein_Yos9p_Hrd3p_Hrd1p_Usa1p_Der1p
   KLMA_30063_M9_misf_G4 => KLMA_30063_M9_misf_G5  (endoplasmic reticulum)

4854. KLMA_30063_degradation_misfolding_c
   KLMA 30063 misfolding => KLMA 30063 subunit  (cytoplasm)

4855. r_KLMA_30063_subunit_degradation
   504 ATP + 504 H2O + KLMA 30063 subunit => 504 H+ + 504 ADP + 504 phosphate + 12 L-glycine + 32 L-serine + 19 L-glutamate + 14 L-glutamine + 16 L-aspartate + 17 L-alanine + 13 L-asparagine + 17 L-arginine + 22 L-threonine + 4 L-cysteine + 10 L-tryptophan + 15 L-methionine + 54 L-leucine + 18 L-valine + 26 L-isoleucine + 22 L-lysine + 13 L-proline + 8 L-histidine + 32 L-phenylalanine + 25 L-tyrosine  (cytoplasm)

4856. KLMA 30063 M9 cycle accumulation
   KLMA_30063_M9_misf => KLMA_30063_M9_misf2  (endoplasmic reticulum)

4857. KLMA 30063 M8 GLNG Golgi N linked glycosylation I sec Och1p complex
   GDP-alpha-D-mannose[Golgi] + KLMA 30063 M8[Golgi] => GDP[Golgi] + KLMA 30063 M8 GNG G1[Golgi]  (Golgi)

4858. KLMA 30063 M8 GLNG Golgi N linked glycosylation II sec MPOLI complex
   GDP-alpha-D-mannose[Golgi] + KLMA 30063 M8 GNG G1[Golgi] => GDP[Golgi] + KLMA 30063 M8 GNG G2[Golgi]  (Golgi)

4859. KLMA 30063 M8 GLNG Golgi N linked glycosylation III sec MPoLII complex
   7.8 GDP-alpha-D-mannose[Golgi] + KLMA 30063 M8 GNG G2[Golgi] => 7.8 GDP[Golgi] + KLMA 30063 M8 GNG G3[Golgi]  (Golgi)

4860. KLMA 30063 M8 GLNG Golgi N linked glycosylation II sec Mnn1p Mnn2p Mnn5p complex
   GDP-alpha-D-mannose[Golgi] + KLMA 30063 M8 GNG G3[Golgi] => GDP[Golgi] + KLMA 30063 M8 GNG G4[Golgi]  (Golgi)

4861. KLMA_30063_M8_GNG_G4 Mature
   KLMA 30063 M8 GNG G4[Golgi] => KLMA 30063 M8 GNG G4 mature[Golgi]  (Golgi)

4862. KLMA_30073_ERAD2B
   KLMA_30073_misf => KLMA_30073_misf_G1  (endoplasmic reticulum)

4863. KLMA_30073_ER no real function3
   KLMA_30073_misf_G1 => KLMA_30073_misf_G2  (endoplasmic reticulum)

4864. KLMA_30073_ER no real function4
   KLMA_30073_misf_G2 => KLMA_30073_misf_G3  (endoplasmic reticulum)

4865. KLMA 30073 GPImisfoldII
   KLMA_30073_misf_G3 => KLMA_30073_misf_G4  (endoplasmic reticulum)

4866. KLMA_30073_Survaliancecplx formation of misfoled protein_Yos9p_Hrd3p_Hrd1p_Usa1p_Der1p
   KLMA_30073_misf_G4 => KLMA_30073_misf_G5  (endoplasmic reticulum)

4867. KLMA 30073 ERAD sec Dsk2p Rad23p Uba1p complex
   KLMA 30073 misf G6 => KLMA 30073 misfolding  (cytoplasm)

4868. KLMA_30073_degradation_misfolding_c
   KLMA 30073 misfolding => KLMA 30073 subunit  (cytoplasm)

4869. r_KLMA_30073_subunit_degradation
   752 ATP + 752 H2O + KLMA 30073 subunit => 752 H+ + 752 ADP + 752 phosphate + 56 L-glycine + 41 L-serine + 27 L-glutamate + 12 L-glutamine + 14 L-aspartate + 46 L-alanine + 37 L-asparagine + 11 L-arginine + 24 L-threonine + 7 L-cysteine + 12 L-tryptophan + 9 L-methionine + 50 L-leucine + 55 L-valine + 54 L-isoleucine + 31 L-lysine + 21 L-proline + 7 L-histidine + 40 L-phenylalanine + 26 L-tyrosine  (cytoplasm)

4870. KLMA_30073_cycle_accumulation
   KLMA_30073_misf => KLMA_30073_misf2  (endoplasmic reticulum)

4871. KLMA_30073 Mature
   KLMA_30073[Golgi] => KLMA 30073 mature[Golgi]  (Golgi)

4872. KLMA_30089 folding into m
   KLMA 30089 peptide => KLMA 30089 folding  (mitochondrion)

4873. KLMA_30089 Misfolding
   KLMA 30089 folding => KLMA 30089 misfolding  (mitochondrion)

4874. KLMA_30089 Misfolding
   KLMA 30089 misfolding => KLMA 30089 subunit  (mitochondrion)

4875. KLMA 30093 M9 ERAD2B
   KLMA_30093_M9_misf => KLMA_30093_M9_misf_G1  (endoplasmic reticulum)

4876. KLMA 30093 M9 GPImisfoldII
   KLMA_30093_M9_misf_G3 => KLMA_30093_M9_misf_G4  (endoplasmic reticulum)

4877. KLMA_30093_M9_Survaliancecplx formation of misfoled protein_Yos9p_Hrd3p_Hrd1p_Usa1p_Der1p
   KLMA_30093_M9_misf_G4 => KLMA_30093_M9_misf_G5  (endoplasmic reticulum)

4878. KLMA_30093_degradation_misfolding_c
   KLMA 30093 misfolding => KLMA 30093 subunit  (cytoplasm)

4879. r_KLMA_30093_subunit_degradation
   387 ATP + 387 H2O + KLMA 30093 subunit => 387 H+ + 387 ADP + 387 phosphate + 32 L-glycine + 19 L-serine + 8 L-glutamate + 13 L-glutamine + 6 L-aspartate + 23 L-alanine + 19 L-asparagine + 12 L-arginine + 18 L-threonine + 4 L-cysteine + L-tryptophan + 7 L-methionine + 27 L-leucine + 26 L-valine + 24 L-isoleucine + 15 L-lysine + 9 L-proline + 6 L-histidine + 17 L-phenylalanine + 13 L-tyrosine  (cytoplasm)

4880. KLMA 30093 M9 cycle accumulation
   KLMA_30093_M9_misf => KLMA_30093_M9_misf2  (endoplasmic reticulum)

4881. KLMA 30093 M8 GLNG Golgi N linked glycosylation I sec Och1p complex
   2 GDP-alpha-D-mannose[Golgi] + KLMA 30093 M8[Golgi] => 2 GDP[Golgi] + KLMA 30093 M8 GNG G1[Golgi]  (Golgi)

4882. KLMA 30093 M8 GLNG Golgi N linked glycosylation II sec MPOLI complex
   2 GDP-alpha-D-mannose[Golgi] + KLMA 30093 M8 GNG G1[Golgi] => 2 GDP[Golgi] + KLMA 30093 M8 GNG G2[Golgi]  (Golgi)

4883. KLMA 30093 M8 GLNG Golgi N linked glycosylation III sec MPoLII complex
   15.6 GDP-alpha-D-mannose[Golgi] + KLMA 30093 M8 GNG G2[Golgi] => 15.6 GDP[Golgi] + KLMA 30093 M8 GNG G3[Golgi]  (Golgi)

4884. KLMA 30093 M8 GLNG Golgi N linked glycosylation II sec Mnn1p Mnn2p Mnn5p complex
   2 GDP-alpha-D-mannose[Golgi] + KLMA 30093 M8 GNG G3[Golgi] => 2 GDP[Golgi] + KLMA 30093 M8 GNG G4[Golgi]  (Golgi)

4885. KLMA_30093_M8_GNG_G4 Mature
   KLMA 30093 M8 GNG G4[Golgi] => KLMA 30093 M8 GNG G4 mature[Golgi]  (Golgi)

4886. KLMA_30105 folding into m
   KLMA 30105 peptide => KLMA 30105 folding  (mitochondrion)

4887. KLMA_30105 Misfolding
   KLMA 30105 folding => KLMA 30105 misfolding  (mitochondrion)

4888. KLMA_30105 Misfolding
   KLMA 30105 misfolding => KLMA 30105 subunit  (mitochondrion)

4889. KLMA 30107 GPI G6 OG M1 M9 ERAD2B
   KLMA_30107_GPI_G6_OG_M1_M9_misf => KLMA_30107_GPI_G6_OG_M1_M9_misf_G1  (endoplasmic reticulum)

4890. KLMA 30107 GPI G6 OG M1 M9 sec Cue1p Ubc6p Ubc7p Hrd1p Hrd3p Der1p complex
   KLMA_30107_GPI_G6_OG_M1_M9_misf_G4 => KLMA_30107_GPI_G6_OG_M1_M9_misf_G5  (endoplasmic reticulum)

4891. KLMA 30107 GPI G6 OG M1 M9 ERADM2 sec Cue1p Ubc6p Ubc7p Doa10p complex
   KLMA_30107_GPI_G6_OG_M1_M9_misf_G4 => KLMA_30107_GPI_G6_OG_M1_M9_misf_G5  (endoplasmic reticulum)

4892. KLMA_30107_degradation_misfolding_c
   KLMA 30107 misfolding => KLMA 30107 subunit  (cytoplasm)

4893. r_KLMA_30107_subunit_degradation
   650 ATP + 650 H2O + KLMA 30107 subunit => 650 H+ + 650 ADP + 650 phosphate + 32 L-glycine + 36 L-serine + 35 L-glutamate + 13 L-glutamine + 24 L-aspartate + 33 L-alanine + 19 L-asparagine + 25 L-arginine + 29 L-threonine + 9 L-cysteine + 5 L-tryptophan + 8 L-methionine + 40 L-leucine + 27 L-valine + 46 L-isoleucine + 38 L-lysine + 24 L-proline + 10 L-histidine + 30 L-phenylalanine + 18 L-tyrosine  (cytoplasm)

4894. KLMA 30107 GPI G6 OG M1 M9 cycle accumulation
   KLMA_30107_GPI_G6_OG_M1_M9_misf => KLMA_30107_GPI_G6_OG_M1_M9_misf2  (endoplasmic reticulum)

4895. KLMA 30107 GPI G6 OG M1 M8 GLNG Golgi N linked glycosylation I sec Och1p complex
   2 GDP-alpha-D-mannose[Golgi] + KLMA 30107 GPI G6 OG M1 M8[Golgi] => 2 GDP[Golgi] + KLMA 30107 GPI G6 OG M1 M8 GNG G1[Golgi]  (Golgi)

4896. KLMA 30107 GPI G6 OG M1 M8 GLNG Golgi N linked glycosylation II sec MPOLI complex
   2 GDP-alpha-D-mannose[Golgi] + KLMA 30107 GPI G6 OG M1 M8 GNG G1[Golgi] => 2 GDP[Golgi] + KLMA 30107 GPI G6 OG M1 M8 GNG G2[Golgi]  (Golgi)

4897. KLMA 30107 GPI G6 OG M1 M8 GLNG Golgi N linked glycosylation III sec MPoLII complex
   15.6 GDP-alpha-D-mannose[Golgi] + KLMA 30107 GPI G6 OG M1 M8 GNG G2[Golgi] => 15.6 GDP[Golgi] + KLMA 30107 GPI G6 OG M1 M8 GNG G3[Golgi]  (Golgi)

4898. KLMA 30107 GPI G6 OG M1 M8 GLNG Golgi N linked glycosylation II sec Mnn1p Mnn2p Mnn5p complex
   2 GDP-alpha-D-mannose[Golgi] + KLMA 30107 GPI G6 OG M1 M8 GNG G3[Golgi] => 2 GDP[Golgi] + KLMA 30107 GPI G6 OG M1 M8 GNG G4[Golgi]  (Golgi)

4899. KLMA 30107 GPI G6 OG M1 M8 GNG G4 GLOG Golgi O linked manosylation I sec Kre2p ktr1p ktr3p complex
   9 GDP-alpha-D-mannose[Golgi] + KLMA 30107 GPI G6 OG M1 M8 GNG G4[Golgi] => 9 GDP[Golgi] + KLMA 30107 GPI G6 OG M1 M8 GNG G4 GOG G1[Golgi]  (Golgi)

4900. KLMA 30107 GPI G6 OG M1 M8 GNG G4 GLOG Golgi O linked manosylation II sec Mnn1p complex
   6 GDP-alpha-D-mannose[Golgi] + KLMA 30107 GPI G6 OG M1 M8 GNG G4 GOG G1[Golgi] => 6 GDP[Golgi] + KLMA 30107 GPI G6 OG M1 M8 GNG G4 GOG G2[Golgi]  (Golgi)

4901. KLMA_30107_GPI_G6_OG_M1_M8_GNG_G4_GOG_G2 Mature
   KLMA 30107 GPI G6 OG M1 M8 GNG G4 GOG G2[Golgi] => KLMA 30107 GPI G6 OG M1 M8 GNG G4 GOG G2 mature[Golgi]  (Golgi)

4902. KLMA_30107_GPI_G6_OG_M1_M8_GNG_G4_GOG_G2_mature_GLER3_final demand
   KLMA_30107_mature => KLMA_30107_folding  (endoplasmic reticulum)

4903. KLMA 30124 GPI G6 ERAD2B
   KLMA_30124_GPI_G6_misf => KLMA_30124_GPI_G6_misf_G1  (endoplasmic reticulum)

4904. KLMA_30124_GPI_G6_ER no real function3
   KLMA_30124_GPI_G6_misf_G1 => KLMA_30124_GPI_G6_misf_G2  (endoplasmic reticulum)

4905. KLMA_30124_GPI_G6_ER no real function4
   KLMA_30124_GPI_G6_misf_G2 => KLMA_30124_GPI_G6_misf_G3  (endoplasmic reticulum)

4906. KLMA_30124_GPI_G6_Survaliancecplx formation of misfoled protein_Yos9p_Hrd3p_Hrd1p_Usa1p_Der1p
   KLMA_30124_GPI_G6_misf_G4 => KLMA_30124_GPI_G6_misf_G5  (endoplasmic reticulum)

4907. KLMA 30124 GPI G6 ERAD sec Dsk2p Rad23p Uba1p complex
   KLMA 30124 GPI G6 misf G6 => KLMA 30124 misfolding  (cytoplasm)

4908. KLMA_30124_degradation_misfolding_c
   KLMA 30124 misfolding => KLMA 30124 subunit  (cytoplasm)

4909. r_KLMA_30124_subunit_degradation
   235 ATP + 235 H2O + KLMA 30124 subunit => 235 H+ + 235 ADP + 235 phosphate + 16 L-glycine + 13 L-serine + 6 L-glutamate + 5 L-glutamine + 2 L-aspartate + 12 L-alanine + 8 L-asparagine + 8 L-arginine + 14 L-threonine + L-cysteine + 3 L-tryptophan + 5 L-methionine + 25 L-leucine + 16 L-valine + 10 L-isoleucine + 9 L-lysine + 6 L-proline + 4 L-histidine + 10 L-phenylalanine + 9 L-tyrosine  (cytoplasm)

4910. KLMA 30124 GPI G6 cycle accumulation
   KLMA_30124_GPI_G6_misf => KLMA_30124_GPI_G6_misf2  (endoplasmic reticulum)

4911. KLMA_30124_GPI_G6 Mature
   KLMA 30124 GPI G6[Golgi] => KLMA 30124 GPI G6 mature[Golgi]  (Golgi)

4912. KLMA_30148 folding into m
   KLMA 30148 peptide => KLMA 30148 folding  (mitochondrion)

4913. KLMA_30148 Misfolding
   KLMA 30148 folding => KLMA 30148 misfolding  (mitochondrion)

4914. KLMA_30148 Misfolding
   KLMA 30148 misfolding => KLMA 30148 subunit  (mitochondrion)

4915. KLMA 30152 M9 ERAD2B
   KLMA_30152_M9_misf => KLMA_30152_M9_misf_G1  (endoplasmic reticulum)

4916. KLMA 30152 M9 GPImisfoldII
   KLMA_30152_M9_misf_G3 => KLMA_30152_M9_misf_G4  (endoplasmic reticulum)

4917. KLMA_30152_M9_Survaliancecplx formation of misfoled protein_Yos9p_Hrd3p_Hrd1p_Usa1p_Der1p
   KLMA_30152_M9_misf_G4 => KLMA_30152_M9_misf_G5  (endoplasmic reticulum)

4918. KLMA_30152_degradation_misfolding_c
   KLMA 30152 misfolding => KLMA 30152 subunit  (cytoplasm)

4919. r_KLMA_30152_subunit_degradation
   877 ATP + 877 H2O + KLMA 30152 subunit => 877 H+ + 877 ADP + 877 phosphate + 43 L-glycine + 59 L-serine + 43 L-glutamate + 28 L-glutamine + 48 L-aspartate + 28 L-alanine + 47 L-asparagine + 27 L-arginine + 25 L-threonine + 9 L-cysteine + 4 L-tryptophan + 18 L-methionine + 64 L-leucine + 36 L-valine + 46 L-isoleucine + 44 L-lysine + 27 L-proline + 13 L-histidine + 37 L-phenylalanine + 30 L-tyrosine  (cytoplasm)

4920. KLMA 30152 M9 cycle accumulation
   KLMA_30152_M9_misf => KLMA_30152_M9_misf2  (endoplasmic reticulum)

4921. KLMA 30152 M8 GLNG Golgi N linked glycosylation I sec Och1p complex
   3 GDP-alpha-D-mannose[Golgi] + KLMA 30152 M8[Golgi] => 3 GDP[Golgi] + KLMA 30152 M8 GNG G1[Golgi]  (Golgi)

4922. KLMA 30152 M8 GLNG Golgi N linked glycosylation II sec MPOLI complex
   3 GDP-alpha-D-mannose[Golgi] + KLMA 30152 M8 GNG G1[Golgi] => 3 GDP[Golgi] + KLMA 30152 M8 GNG G2[Golgi]  (Golgi)

4923. KLMA 30152 M8 GLNG Golgi N linked glycosylation III sec MPoLII complex
   23.4 GDP-alpha-D-mannose[Golgi] + KLMA 30152 M8 GNG G2[Golgi] => 23.4 GDP[Golgi] + KLMA 30152 M8 GNG G3[Golgi]  (Golgi)